Organism: Mus musculus
Category: Metabolite Pathway / Metabolic

## Summary
A triglyceride (TG, triacylglycerol, TAG, or triacylglyceride) is an ester derived from glycerol and three fatty acids. Triglycerides are the main constituents of body fat in humans and other animals, as well as vegetable fat. They are also present in the blood to enable the bidirectional transference of adipose fat and blood glucose from the liver, and are a major component of human skin oils. (Wikipedia) De novo biosynthesis of triglycerides is also known as the phosphatidic acid pathway, and it is mainly associated with the liver and adipose tissue. All membrane-localized enzymes are coloured dark green in the image. First, dihydroxyacetone phosphate (or glycerone phosphate) from glycolysis is used by the cytosolic enzyme glycerol-3-phosphate dehydrogenase [NAD(+)] to synthesize sn-glycerol 3-phosphate. Second, the mitochondrial outer membrane enzyme glycerol-3-phosphate acyltransferase esterifies an acyl-group to the sn-1 position of sn-glycerol 3-phosphate to form 1-acyl-sn-glycerol 3-phosphate (lysophosphatidic acid or LPA). The next three steps are localized to the endoplasmic reticulum membrane. The enzyme 1-acyl-sn-glycerol-3-phosphate acyltransferase converts LPA into phosphatidic acid (1,2-diacyl-sn-glycerol 3-phosphate) by esterifying an acyl-group to the sn-2 position of the glycerol backbone. Next, magnesium-dependent phosphatidate phosphatase catalyzes the conversion of phosphatidic acid into diacylglycerol. Last, the enzyme diacylglycerol O-acyltransferase synthesizes triacylglycerol from diacylglycerol and a fatty acyl-CoA.

## Reactions among these elements
1. Dihydroxyacetone phosphate + NADH => Glycerol 3-phosphate + NAD; enzyme: Glycerol-3-phosphate dehydrogenase [NAD(+)], cytoplasmic (Gpd1)
2. Isononadecanoyl-CoA + Glycerol 3-phosphate => Coenzyme A + LysoPA(i-19:0/0:0); enzyme: Glycerol-3-phosphate acyltransferase (Gpam), glycerol-3-phosphate acyltransferase
3. LysoPA(i-19:0/0:0) + Eicosanoyl-CoA => Coenzyme A + PA(i-19:0/20:0); enzyme: 1-Acyl-sn-glycerol-3-phosphate acyltransferase
4. PA(i-19:0/20:0) + Water => DG(i-19:0/20:0/0:0) + Phosphate; enzyme: Phosphatidate phosphatase
5. DG(i-19:0/20:0/0:0) + Isodocosanoyl-CoA => TG(i-19:0/20:0/i-22:0) + Coenzyme A; enzyme: Diacylglycerol O-acyltransferase

## Proteins
Glycerol-3-phosphate dehydrogenase [NAD(+)], cytoplasmic (Gpd1, P13707)

## Metabolites
Coenzyme A; DG(i-19:0/20:0/0:0); Dihydroxyacetone phosphate; Eicosanoyl-CoA; Glycerol 3-phosphate; Hydrogen Ion; Isodocosanoyl-CoA; Isononadecanoyl-CoA; LysoPA(i-19:0/0:0); NAD; NADH; PA(i-19:0/20:0); Phosphate; TG(i-19:0/20:0/i-22:0); Water

## References
PMID 3027100, PMID 3755721, PMID 3015943, PMID 1721057, PMID 16682971, PMID 16141072, PMID 9299423, PMID 14656967, PMID 15367102, PMID 11792863, PMID 11138012, PMID 9789033

Pathway: De Novo Triacylglycerol Biosynthesis TG(i-19:0/20:0/i-22:0) (SMP0147325)